One subsystem of ModelinRefCondition_4mpetz (SystemsBioinformatics/cbmpy), a genome-scale metabolic model of an organism or community that the file does not name: 4 reactions.
The model file names no subsystems; reactions are grouped by the subsystem or pathway that their identifiers have in BiGG, VMH, KEGG or MetaCyc, so a group may be only a fragment of its pathway.

- NADH + 2 Cob(II)yrinate a,c diamide → H+ + NAD+ + 2 Cob(I)yrinate a,c diamide in the cytosol. cob(II)yrinic acid a,c-diamide reductase, no gene assigned.
- CTP + L-Cysteine + D-4'-Phosphopantothenate → H+ + Phosphate + CDP + N-((R)-4-Phosphopantothenoyl)-L-cysteine in the cytosol. phosphopantothenate-cysteine ligase (EC 6.3.2.5), no gene assigned.
- ATP + Adenosyl cobyrinate hexaamide, Adenosylcobyric acid + D-1-Aminopropan-2-ol O-phosphate → ADP + H+ + Adenosyl cobinamide phosphate + Phosphate in the cytosol. adenosylcobinamide-phosphate synthase (EC 6.3.1.10), no gene assigned.
- ATP + Adenosyl cobyrinate hexaamide, Adenosylcobyric acid + 1-Aminopropan-2-ol → ADP + H+ + Phosphate + Adenosyl cobinamide in the cytosol. adenosylcobinamide-phosphate synthase (EC 6.3.1.10), no gene assigned.

Subsystem: Vitamins and Cofactor Biosynthesis